model_Cauris2020 (icakin/Candidas): Glyoxylate and dicarboxylate metabolism
Organism: an organism or community that the file does not name
30 reactions and 26 genes.

1. Isocitrate <=> H2O + cis-Aconitate (R01900__pero)
   C00311_Isocitrate <=> C00001 + C00417_cis-Aconitate  (peroxisome)

2. H2O + Acetyl-CoA + Oxaloacetate => CoA + Citrate (R00351__pero), EC 2.3.3.3, 2.3.3.1
   C00036_Oxaloacetate + C00001 + C00024_Acetyl-CoA => C00010_CoA + C00158_Citrate  (peroxisome)
   Genes: XP_025338521.1

3. Citrate <=> H2O + cis-Aconitate (R01325__pero), EC 4.2.1.3
   C00158_Citrate <=> C00001 + C00417_cis-Aconitate  (peroxisome)
   Genes: XP_025336561.1 or XP_025338209.1 or XP_025338697.1

4. H2O + Acetyl-CoA + Glyoxylate => CoA + (S)-Malate (R00472__pero), EC 2.3.3.9
   C00048_Glyoxylate + C00001 + C00024_Acetyl-CoA => C00149_(S)-Malate + C00010_CoA  (peroxisome)
   Genes: XP_025338759.1

5. NAD+ + (S)-Malate <=> NADH + Oxaloacetate + H+ (R00342__pero), EC 1.1.1.37
   C00003_NAD+ + C00149_(S)-Malate <=> C00036_Oxaloacetate + C00004_NADH + C00080_H+  (peroxisome)
   Genes: XP_025337734.1

6. D-Glycerate + NADP+ <=> Hydroxypyruvate + NADPH + H+ (R01392__pero), EC 1.1.1.81, 1.1.1.79
   C00006_NADP+ + C00258_D-Glycerate <=> C00005_NADPH + C00080_H+ + C00168_Hydroxypyruvate  (peroxisome)
   Genes: XP_025338347.1 or XP_025338697.1 or XP_025339066.1 or XP_025339087.1

7. Glyoxylate + NADPH + H+ => Glycolate + NADP+ (R00465__pero), EC 1.1.1.79
   C00048_Glyoxylate + C00005_NADPH + C00080_H+ => C00006_NADP+ + C00160_Glycolate  (peroxisome)
   Genes: XP_025338347.1 or XP_025338697.1 or XP_025339066.1 or XP_025339087.1

8. NAD+ + (S)-Malate <=> NADH + Oxaloacetate + H+ (R00342__mito), EC 1.1.1.37
   C00149_(S)-Malate + C00003_NAD+ <=> C00080_H+ + C00036_Oxaloacetate + C00004_NADH  (mitochondria)
   Genes: XP_025337734.1

9. H2O + Acetyl-CoA + Oxaloacetate => CoA + Citrate (R00351__mito), EC 2.3.3.16, 2.3.3.3, 2.3.3.1
   C00001 + C00036_Oxaloacetate + C00024_Acetyl-CoA => C00158_Citrate + C00010_CoA  (mitochondria)
   Genes: XP_025338521.1

10. Citrate <=> H2O + cis-Aconitate (R01325__mito), EC 4.2.1.3
   C00158_Citrate <=> C00001 + C00417_cis-Aconitate  (mitochondria)
   Genes: XP_025336561.1 or XP_025338209.1 or XP_025338697.1

11. 5,10-Methylenetetrahydrofolate + Glycine + H2O <=> Tetrahydrofolate + L-Serine (R00945__mito), EC 2.1.2.1
   C00037_Glycine + C00001 + C00143_5,10-Methylenetetrahydrofolate <=> C00065_L-Serine + C00101_Tetrahydrofolate  (mitochondria)
   Genes: XP_025337057.1 or XP_025337781.1

12. Glycine + Tetrahydrofolate + NAD+ => 5,10-Methylenetetrahydrofolate + Ammonia + CO2 + NADH + H+ (R01221__mito), EC 1.4.4.2, 2.1.2.10, 1.8.1.4
   C00037_Glycine + C00003_NAD+ + C00101_Tetrahydrofolate => C00011 + C00080_H+ + C00143_5,10-Methylenetetrahydrofolate + C00014_Ammonia + C00004_NADH  (mitochondria)
   Genes: XP_025334691.1 or XP_025335031.1 or XP_025335194.1 or XP_025336269.1

13. Isocitrate <=> H2O + cis-Aconitate (R01900__mito), EC 2.7.1.53
   C00311_Isocitrate <=> C00001 + C00417_cis-Aconitate  (mitochondria)
   Genes: XP_025335695.1

14. NAD+ + (S)-Malate <=> NADH + Oxaloacetate + H+ (R00342__cyto), EC 1.1.1.37, 1.1.1.299
   C00003_NAD+ + C00149_(S)-Malate <=> C00036_Oxaloacetate + C00004_NADH + C00080_H+  (cytoplasmic)
   Genes: XP_025337734.1

15. D-Glycerate + NAD+ <=> Hydroxypyruvate + NADH + H+ (R01388__cyto), EC 1.1.1.29, 1.1.1.26
   C00003_NAD+ + C00258_D-Glycerate <=> C00004_NADH + C00168_Hydroxypyruvate + C00080_H+  (cytoplasmic)
   Genes: XP_025338347.1 or XP_025338697.1 or XP_025339066.1 or XP_025339087.1

16. H2O + Acetyl-CoA + Oxaloacetate => CoA + Citrate (R00351__cyto), EC 2.3.3.3, 2.3.3.1
   C00024_Acetyl-CoA + C00036_Oxaloacetate + C00001 => C00158_Citrate + C00010_CoA  (cytoplasmic)
   Genes: XP_025338521.1

17. ATP + Acetate + CoA => AMP + Diphosphate + Acetyl-CoA (R00235__cyto), EC 6.2.1.1
   C00002_ATP + C00010_CoA + C00033_Acetate => C00024_Acetyl-CoA + C00020_AMP + C00013_Diphosphate  (cytoplasmic)
   Genes: XP_025334488.1 or XP_025339149.1

18. 2 Acetyl-CoA => CoA + Acetoacetyl-CoA (R00238__cyto), EC 2.3.1.9, 2.3.1.16
   2 C00024_Acetyl-CoA => C00010_CoA + C00332_Acetoacetyl-CoA  (cytoplasmic)
   Genes: XP_025334812.1 or XP_025336658.1

19. Citrate <=> H2O + cis-Aconitate (R01325__cyto), EC 4.2.1.3
   C00158_Citrate <=> C00417_cis-Aconitate + C00001  (cytoplasmic)
   Genes: XP_025336561.1 or XP_025338209.1 or XP_025338697.1

20. H2O + L-Formylkynurenine <=> L-Kynurenine + Formate (R01959__cyto), EC 3.5.1.9
   C00001 + C02700_L-Formylkynurenine <=> C00328_L-Kynurenine + C00058_Formate  (cytoplasmic)
   Genes: XP_025338876.1

21. Formamide + H2O <=> Formate + Ammonia (R00524__cyto), EC 3.5.1.49
   C00488_Formamide + C00001 <=> C00014_Ammonia + C00058_Formate  (cytoplasmic)
   Genes: XP_025336000.1

22. ATP + L-Glutamate + Ammonia => ADP + Orthophosphate + L-Glutamine (R00253__cyto), EC 6.3.1.2
   C00014_Ammonia + C00002_ATP + C00025_L-Glutamate => C00008_ADP + C00064_L-Glutamine + C00009_Orthophosphate  (cytoplasmic)
   Genes: XP_025334396.1

23. Formate + NAD+ => H+ + CO2 + NADH (R00519__cyto), EC 1.17.1.9
   C00058_Formate + C00003_NAD+ => C00004_NADH + C00080_H+ + C00011  (cytoplasmic)
   Genes: XP_025338552.1

24. 5,10-Methylenetetrahydrofolate + Glycine + H2O <=> Tetrahydrofolate + L-Serine (R00945__cyto), EC 2.1.2.1
   C00037_Glycine + C00143_5,10-Methylenetetrahydrofolate + C00001 <=> C00101_Tetrahydrofolate + C00065_L-Serine  (cytoplasmic)
   Genes: XP_025337057.1 or XP_025337781.1

25. Glycine + Tetrahydrofolate + NAD+ => 5,10-Methylenetetrahydrofolate + Ammonia + CO2 + NADH + H+ (R01221__cyto), EC 2.1.2.10
   C00101_Tetrahydrofolate + C00037_Glycine + C00003_NAD+ => C00014_Ammonia + C00143_5,10-Methylenetetrahydrofolate + C00004_NADH + C00080_H+ + C00011  (cytoplasmic)
   Genes: XP_025334691.1 or XP_025335031.1 or XP_025335194.1 or XP_025336269.1

26. Isocitrate <=> H2O + cis-Aconitate (R01900__cyto), EC 2.7.1.53
   C00311_Isocitrate <=> C00417_cis-Aconitate + C00001  (cytoplasmic)
   Genes: XP_025335695.1

27. Glycine + 2-Oxoglutarate <=> Glyoxylate + L-Glutamate (R00372__cyto), EC 2.6.1.44, 2.6.1.4
   C00037_Glycine + C00026_2-Oxoglutarate <=> C00048_Glyoxylate + C00025_L-Glutamate  (cytoplasmic)

28. Isocitrate => Succinate + Glyoxylate (R00479__pero), EC 4.1.3.1
   C00311_Isocitrate => C00042_Succinate + C00048_Glyoxylate  (peroxisome)
   Genes: XP_025339159.1

29. 2 Hydrogen peroxide => 2 H2O + Oxygen (R00009__pero), EC 1.11.1.6, 1.11.1.21
   2 C00027_Hydrogen peroxide => C00007_Oxygen + 2 C00001  (peroxisome)
   Genes: XP_025337395.1

30. 2 Hydrogen peroxide => 2 H2O + Oxygen (R00009__cyto), EC 1.11.1.21, 1.11.1.6
   2 C00027_Hydrogen peroxide => C00007_Oxygen + 2 C00001  (cytoplasmic)
   Genes: XP_025337395.1

Genes: XP_025338521.1, XP_025337734.1, XP_025338876.1, XP_025338759.1, XP_025336561.1, XP_025338209.1, XP_025338697.1, XP_025336000.1, XP_025334488.1, XP_025339149.1, XP_025337057.1, XP_025337781.1, XP_025338347.1, XP_025339066.1, XP_025339087.1, XP_025339159.1, XP_025337395.1, XP_025334691.1, XP_025335031.1, XP_025335194.1, XP_025336269.1, XP_025334812.1, XP_025336658.1, XP_025334396.1, XP_025338552.1, XP_025335695.1